One subsystem of Path2Models BMID000000141098, a genome-scale metabolic model of Staphylococcus aureus (strain NCTC 8325): 1 reaction and 1 gene.
The model assigns no subsystems; reactions are grouped by the KEGG pathway of their KEGG reaction, so a group may be only a fragment of its pathway. Arrows are two-way because the pipeline did not curate directions.

1. chorismate hydroxymutase, EC 5.4.4.2, 5.4.99.6
   chorismate(2-) <=> isochorismate(2-)  (intracellular)
   Genes: SAOUHSC_00982

Subsystem: Biosynthesis of siderophore group nonribosomal peptides